One subsystem of AGORA2 Shigella dysenteriae CDC 74 1112, a genome-scale metabolic model of Shigella dysenteriae CDC 74 1112, version 2.01: 13 reactions and 17 genes.

reaction | equation | compartment | EC | gene rule | PMID
D-Fructose 1-Phosphate D-Glyceraldehyde-3-Phosphate-Lyase | D-Fructose 1-phosphate ⇌ Dihydroxyacetone phosphate + D-Glyceraldehyde | cytosol | 4.1.2.13 | SDB_RS05870 | -
L-fuculose 1-phosphate aldolase | L-Fuculose 1-phosphate ⇌ Dihydroxyacetone phosphate + (S)-lactaldehyde | cytosol | 4.1.2.17 | SDB_RS02535 | -
Rhamnulose-1-phosphate aldolase | L-Rhamnulose 1-phosphate ⇌ Dihydroxyacetone phosphate + (S)-lactaldehyde | cytosol | 4.1.2.19 | SDB_RS17795 | -
L-fucose isomerase | L-fucose ⇌ L-fuculose | cytosol | 5.3.1.25 | SDB_RS01255 | -
L-fuculokinase | ATP + L-fuculose → ADP + L-Fuculose 1-phosphate + proton | cytosol | 2.7.1.51 | SDB_RS01260 | -
Mannose-1-Phosphate Guanylyltransferase (GDP) | GDP + proton + D-Mannose 1-phosphate → GDP-alpha-D-mannose(2-) + hydrogenphosphate | cytosol | 2.7.7.22 | SDB_RS00420 or SDB_RS00350 | -
GDP-D-Mannose Dehydratase | GDP-alpha-D-mannose(2-) → GDP-4-dehydro-6-deoxy-alpha-D-mannose(2-) + Water | cytosol | 4.2.1.47 | SDB_RS00335 or SDB_RS00410 | -
GDP-L-Fucose Synthase | GDP-4-dehydro-6-deoxy-alpha-D-mannose(2-) + proton + Nicotinamide adenine dinucleotide phosphate - reduced → GDP-L-fucose(2-) + Nicotinamide adenine dinucleotide phosphate | cytosol | 1.1.1.271 | SDB_RS00415 | -
Phosphomannomutase | D-Mannose 1-phosphate ⇌ D-Mannose 6-phosphate | cytosol | 5.4.2.8 | SDB_RS00430 or SDB_RS00355 | -
Mannose-6-Phosphate Isomerase | D-Mannose 6-phosphate ⇌ D-Fructose 6-phosphate | cytosol | 5.3.1.8 | SDB_RS00420 or SDB_RS06060 or SDB_RS00350 | -
sorbitol-6-phosphate dehydrogenase | Nicotinamide adenine dinucleotide + D-Sorbitol 6-phosphate ⇌ D-Fructose 6-phosphate + proton + Nicotinamide adenine dinucleotide - reduced | cytosol | 1.1.1.140 | SDB_RS03275 or SDB_RS15650 | -
L-rhamnose isomerase | L-Rhamnose ⇌ L-Rhamnulose | cytosol | 5.3.1.14 | SDB_RS17800 | -
rhamnulokinase | ATP + L-Rhamnulose → ADP + proton + L-Rhamnulose 1-phosphate | cytosol | 2.7.1.5 | SDB_RS17805 | -

Genes: SDB_RS05870, SDB_RS01255, SDB_RS01260, SDB_RS02535, SDB_RS00415, SDB_RS00335, SDB_RS00410, SDB_RS00420, SDB_RS00350, SDB_RS06060, SDB_RS00430, SDB_RS00355, SDB_RS17800, SDB_RS17805, SDB_RS17795, SDB_RS03275, SDB_RS15650

Subsystem: Fructose and mannose metabolism